# Fructose and mannose metabolism - Altererythrobacter sp. BO-6
KEGG pathway alh00051
Organism: Altererythrobacter sp. BO-6 (Prokaryotes > Bacteria > Alphaproteobacteria > Altererythrobacter)
Derived from the reference map by orthology, which does not show that the pathway is active here.
Class: Metabolism > Carbohydrate metabolism

[GDP-Man biosynthesis, Man => GDP-Man (module M01015, partly present)]
1) D-Mannose => D-Mannose 6-phosphate. Reaction R01326. No gene is listed for this step.
2) D-Mannose 6-phosphate <=> D-Mannose 1-phosphate (R01818, EC 5.4.2.8). Catalysed by phosphomannomutase: G6N82_09610.
3) D-Mannose 1-phosphate => GDP-mannose. GTP + D-Mannose 1-phosphate <=> Diphosphate + GDP-mannose (R00885, EC 2.7.7.13). Catalysed by mannose-1-phosphate guanylyltransferase: G6N82_09070.

[Further reactions]
  D-Fructose => D-Fructose 6-phosphate. ATP + D-Fructose <=> ADP + D-Fructose 6-phosphate (R00760, EC 2.7.1.4). Catalysed by fructokinase: G6N82_05255.
  D-Fructose 1,6-bisphosphate => D-Fructose 6-phosphate. D-Fructose 1,6-bisphosphate + H2O <=> D-Fructose 6-phosphate + Orthophosphate (R00762, EC 3.1.3.11). Catalysed by fructose-1,6-bisphosphatase II / sedoheptulose-1,7-bisphosphatase: glpX (G6N82_09665).
  D-Fructose 1,6-bisphosphate <=> D-Glyceraldehyde 3-phosphate. D-Fructose 1,6-bisphosphate <=> Glycerone phosphate + D-Glyceraldehyde 3-phosphate (R01068, EC 4.1.2.13). Catalysed by fructose-bisphosphate aldolase, class I: G6N82_01995.
  D-Glyceraldehyde 3-phosphate <=> Glycerone phosphate (R01015, EC 5.3.1.1). Catalysed by triosephosphate isomerase (TIM): G6N82_00755.
  D-Fructose 1-phosphate <=> Glycerone phosphate + D-Glyceraldehyde (R02568, EC 4.1.2.13). Catalysed by fructose-bisphosphate aldolase, class I: G6N82_01995.
  D-Mannose => D-Mannose 6-phosphate. Protein N(pi)-phospho-L-histidine + D-Mannose <=> Protein histidine + D-Mannose 6-phosphate (R02630, EC 2.7.1.191). Catalysed by mannose PTS system EIIA component: G6N82_04030.
  D-Allose 6-phosphate <=> D-Allulose 6-phosphate (R09030, EC 5.3.1.6). Catalysed by ribose 5-phosphate isomerase B: rpiB (G6N82_01640).
